KBase model GCF_001314995.1: Streptomycin biosynthesis
Organism: Bacteroides ovatus
7 reactions and 14 genes.
The model file names no subsystems; reactions are grouped by the subsystem or pathway that their identifiers have in BiGG, VMH, KEGG or MetaCyc, so a group may be only a fragment of its pathway.

- Glucose-1-phosphate + TTP ⇌ PPi + dTDPglucose in the cytosol. dTTP:alpha-D-glucose-1-phosphate thymidylyltransferase (EC 2.7.7.24), encoded by rfbA [Bovatus_RS09535] and rfbA [Bovatus_RS05785]. KEGG R02328.
- dTDPglucose → H2O + dTDP-4-oxo-6-deoxy-D-glucose in the cytosol. dTDPglucose 4,6-hydro-lyase (EC 4.2.1.46), encoded by rfbB [Bovatus_RS09540] and rfbB [Bovatus_RS05780] and Bovatus_RS01220. KEGG R06513.
- dTDP-4-oxo-6-deoxy-D-glucose ⇌ dTDP-4-oxo-L-rhamnose in the cytosol. dTDP-4-dehydro-6-deoxy-D-glucose 3,5-epimerase (EC 5.1.3.13), encoded by rfbC [Bovatus_RS03915]. KEGG R06514.
- NADP + dTDP-rhamnose ⇌ NADPH + H+ + dTDP-4-oxo-L-rhamnose in the cytosol. dTDP-6-deoxy-L-mannose:NADP+ 4-oxidoreductase (EC 1.1.1.133), encoded by Bovatus_RS04505 and rfbD [Bovatus_RS08725]. KEGG R02777.
- H2O + Inositol 3-phosphate → Phosphate + L-Inositol in the cytosol. 1D-myo-Inositol 3-phosphate phosphohydrolase (EC 3.1.3.25), encoded by Bovatus_RS13950. KEGG R01187.
- NAD + L-Inositol ⇌ NADH + H+ + 2-Inosose in the cytosol. myo-Inositol:NAD+ 2-oxidoreductase (EC 1.1.1.18), encoded by Bovatus_RS10860 and Bovatus_RS17995 and Bovatus_RS10855. KEGG R01183.
- ATP + D-Glucose ⇌ ADP + H+ + D-glucose-6-phosphate in the cytosol. ATP:D-glucose 6-phosphotransferase (EC 2.7.1.1, 2.7.1.2), encoded by (Bovatus_RS10575 and Bovatus_RS12850 and Bovatus_RS23810) or Bovatus_RS11830. KEGG R00299.

Genes: rfbC, rfbB, Bovatus_RS01220, Bovatus_RS10860, Bovatus_RS17995, Bovatus_RS10855, rfbA, Bovatus_RS13950, Bovatus_RS10575, Bovatus_RS12850, Bovatus_RS23810, Bovatus_RS11830, Bovatus_RS04505, rfbD